# Metabolic pathways - Pseudomonas sp. RU47 (part 1 of 4)
KEGG pathway psru01100
Organism: Pseudomonas sp. RU47 (Prokaryotes > Bacteria > other Gammaproteobacteria > Pseudomonas)
Projected from a reference pathway through KEGG orthologs, so not all of it need apply to this organism.
Only part of this genome's gene assignments is listed here.
Class: Pathway map

Fatty acid biosynthesis, elongation (module M00083, complete in this genome):
(1) Acetyl-[acyl-carrier protein] + Malonyl-[acyl-carrier protein] <=> Acetoacetyl-[acp]. Acetyl-[acyl-carrier protein] + Malonyl-[acyl-carrier protein] <=> Acetoacetyl-[acp] + CO2 + Acyl-carrier protein (R04355, EC 2.3.1.41). Catalysed by 3-oxoacyl-[acyl-carrier-protein] synthase I: CCX46_21995.
(2) Acetoacetyl-[acp] <=> (3R)-3-Hydroxybutanoyl-[acyl-carrier protein]. (3R)-3-Hydroxybutanoyl-[acyl-carrier protein] + NADP+ <=> Acetoacetyl-[acp] + NADPH + H+ (R04533, EC 1.1.1.100). Catalysed by 3-oxoacyl-[acyl-carrier protein] reductase: CCX46_13835, fabG (CCX46_21680).
(3) (3R)-3-Hydroxybutanoyl-[acyl-carrier protein] <=> But-2-enoyl-[acyl-carrier protein]. (3R)-3-Hydroxybutanoyl-[acyl-carrier protein] <=> But-2-enoyl-[acyl-carrier protein] + H2O (R04428, EC 4.2.1.59). Catalysed by 3-hydroxyacyl-[acyl-carrier protein] dehydratase / trans-2-decenoyl-[acyl-carrier protein] isomerase: fabA (CCX46_21990).
(4) But-2-enoyl-[acyl-carrier protein] <=> Butyryl-[acp]. Reaction R04429 or R04430.
(5) Butyryl-[acp] + Malonyl-[acyl-carrier protein] <=> 3-Oxohexanoyl-[acp]. Butyryl-[acp] + Malonyl-[acyl-carrier protein] <=> 3-Oxohexanoyl-[acp] + CO2 + Acyl-carrier protein (R04952, EC 2.3.1.41). Catalysed by 3-oxoacyl-[acyl-carrier-protein] synthase I: CCX46_21995.
(6) 3-Oxohexanoyl-[acp] <=> (3R)-3-Hydroxyhexanoyl-[acyl-carrier protein]. (3R)-3-Hydroxyhexanoyl-[acyl-carrier protein] + NADP+ <=> 3-Oxohexanoyl-[acp] + NADPH + H+ (R04953, EC 1.1.1.100). Catalysed by 3-oxoacyl-[acyl-carrier protein] reductase: CCX46_13835, fabG.
(7) (3R)-3-Hydroxyhexanoyl-[acyl-carrier protein] <=> trans-Hex-2-enoyl-[acp]. (3R)-3-Hydroxyhexanoyl-[acyl-carrier protein] <=> trans-Hex-2-enoyl-[acp] + H2O (R04954, EC 4.2.1.59). Catalysed by 3-hydroxyacyl-[acyl-carrier protein] dehydratase / trans-2-decenoyl-[acyl-carrier protein] isomerase: fabA.
(8) trans-Hex-2-enoyl-[acp] <=> Hexanoyl-[acp]. Reaction R04955 or R04956.
(9) Hexanoyl-[acp] + Malonyl-[acyl-carrier protein] <=> 3-Oxooctanoyl-[acp]. Hexanoyl-[acp] + Malonyl-[acyl-carrier protein] <=> 3-Oxooctanoyl-[acp] + CO2 + Acyl-carrier protein (R04957, EC 2.3.1.41). Catalysed by 3-oxoacyl-[acyl-carrier-protein] synthase I: CCX46_21995.
(10) 3-Oxooctanoyl-[acp] <=> (3R)-3-Hydroxyoctanoyl-[acyl-carrier protein]. (3R)-3-Hydroxyoctanoyl-[acyl-carrier protein] + NADP+ <=> 3-Oxooctanoyl-[acp] + NADPH + H+ (R04536, EC 1.1.1.100). Catalysed by 3-oxoacyl-[acyl-carrier protein] reductase: CCX46_13835, fabG.
(11) (3R)-3-Hydroxyoctanoyl-[acyl-carrier protein] <=> trans-Oct-2-enoyl-[acp]. (3R)-3-Hydroxyoctanoyl-[acyl-carrier protein] <=> trans-Oct-2-enoyl-[acp] + H2O (R04537, EC 4.2.1.59). Catalysed by 3-hydroxyacyl-[acyl-carrier protein] dehydratase / trans-2-decenoyl-[acyl-carrier protein] isomerase: fabA.
(12) trans-Oct-2-enoyl-[acp] <=> Octanoyl-[acp]. Reaction R04958 or R04959.
(13) Octanoyl-[acp] + Malonyl-[acyl-carrier protein] <=> 3-Oxodecanoyl-[acp]. Octanoyl-[acp] + Malonyl-[acyl-carrier protein] <=> 3-Oxodecanoyl-[acp] + CO2 + Acyl-carrier protein (R04960, EC 2.3.1.41). Catalysed by 3-oxoacyl-[acyl-carrier-protein] synthase I: CCX46_21995.
(14) 3-Oxodecanoyl-[acp] <=> (3R)-3-Hydroxydecanoyl-[acyl-carrier protein]. (3R)-3-Hydroxydecanoyl-[acyl-carrier protein] + NADP+ <=> 3-Oxodecanoyl-[acp] + NADPH (R04534, EC 1.1.1.100). Catalysed by 3-oxoacyl-[acyl-carrier protein] reductase: CCX46_13835, fabG.
(15) (3R)-3-Hydroxydecanoyl-[acyl-carrier protein] <=> trans-Dec-2-enoyl-[acp]. (3R)-3-Hydroxydecanoyl-[acyl-carrier protein] <=> trans-Dec-2-enoyl-[acp] + H2O (R04535, EC 4.2.1.59). Catalysed by 3-hydroxyacyl-[acyl-carrier protein] dehydratase / trans-2-decenoyl-[acyl-carrier protein] isomerase: fabA.
(16) trans-Dec-2-enoyl-[acp] <=> Decanoyl-[acp]. Reaction R04961 or R04962.
(17) Decanoyl-[acp] + Malonyl-[acyl-carrier protein] <=> 3-Oxododecanoyl-[acp]. Decanoyl-[acp] + Malonyl-[acyl-carrier protein] <=> 3-Oxododecanoyl-[acp] + CO2 + Acyl-carrier protein (R04963, EC 2.3.1.41). Catalysed by 3-oxoacyl-[acyl-carrier-protein] synthase I: CCX46_21995.
(18) 3-Oxododecanoyl-[acp] <=> (3R)-3-Hydroxydodecanoyl-[acyl-carrier protein]. (3R)-3-Hydroxydodecanoyl-[acyl-carrier protein] + NADP+ <=> 3-Oxododecanoyl-[acp] + NADPH + H+ (R04964, EC 1.1.1.100). Catalysed by 3-oxoacyl-[acyl-carrier protein] reductase: CCX46_13835, fabG.
(19) (3R)-3-Hydroxydodecanoyl-[acyl-carrier protein] <=> trans-Dodec-2-enoyl-[acp]. (3R)-3-Hydroxydodecanoyl-[acyl-carrier protein] <=> trans-Dodec-2-enoyl-[acp] + H2O (R04965, EC 4.2.1.59). Catalysed by 3-hydroxyacyl-[acyl-carrier protein] dehydratase / trans-2-decenoyl-[acyl-carrier protein] isomerase: fabA.
(20) trans-Dodec-2-enoyl-[acp] <=> Dodecanoyl-[acyl-carrier protein]. Reaction R04724 or R04725.
(21) Dodecanoyl-[acyl-carrier protein] + Malonyl-[acyl-carrier protein] <=> 3-Oxotetradecanoyl-[acp]. Dodecanoyl-[acyl-carrier protein] + Malonyl-[acyl-carrier protein] <=> 3-Oxotetradecanoyl-[acp] + CO2 + Acyl-carrier protein (R04726, EC 2.3.1.41). Catalysed by 3-oxoacyl-[acyl-carrier-protein] synthase I: CCX46_21995.
(22) 3-Oxotetradecanoyl-[acp] <=> (3R)-3-Hydroxytetradecanoyl-[acyl-carrier protein]. (3R)-3-Hydroxytetradecanoyl-[acyl-carrier protein] + NADP+ <=> 3-Oxotetradecanoyl-[acp] + NADPH + H+ (R04566, EC 1.1.1.100). Catalysed by 3-oxoacyl-[acyl-carrier protein] reductase: CCX46_13835, fabG.
(23) (3R)-3-Hydroxytetradecanoyl-[acyl-carrier protein] <=> trans-Tetradec-2-enoyl-[acp]. (3R)-3-Hydroxytetradecanoyl-[acyl-carrier protein] <=> trans-Tetradec-2-enoyl-[acp] + H2O (R04568, EC 4.2.1.59). Catalysed by 3-hydroxyacyl-[acyl-carrier protein] dehydratase / trans-2-decenoyl-[acyl-carrier protein] isomerase: fabA.
(24) trans-Tetradec-2-enoyl-[acp] <=> Tetradecanoyl-[acp]. Reaction R04966 or R04967.
(25) Tetradecanoyl-[acp] + Malonyl-[acyl-carrier protein] <=> 3-Oxohexadecanoyl-[acp]. Tetradecanoyl-[acp] + Malonyl-[acyl-carrier protein] <=> 3-Oxohexadecanoyl-[acp] + CO2 + Acyl-carrier protein (R04968, EC 2.3.1.41). Catalysed by 3-oxoacyl-[acyl-carrier-protein] synthase I: CCX46_21995.
(26) 3-Oxohexadecanoyl-[acp] <=> (3R)-3-Hydroxypalmitoyl-[acyl-carrier protein]. (3R)-3-Hydroxypalmitoyl-[acyl-carrier protein] + NADP+ <=> 3-Oxohexadecanoyl-[acp] + NADPH + H+ (R04543, EC 1.1.1.100). Catalysed by 3-oxoacyl-[acyl-carrier protein] reductase: CCX46_13835, fabG.
(27) (3R)-3-Hydroxypalmitoyl-[acyl-carrier protein] <=> trans-Hexadec-2-enoyl-[acp]. (3R)-3-Hydroxypalmitoyl-[acyl-carrier protein] <=> trans-Hexadec-2-enoyl-[acp] + H2O (R04544, EC 4.2.1.59). Catalysed by 3-hydroxyacyl-[acyl-carrier protein] dehydratase / trans-2-decenoyl-[acyl-carrier protein] isomerase: fabA.
(28) trans-Hexadec-2-enoyl-[acp] <=> Hexadecanoyl-[acp]. Reaction R04969 or R04970.

beta-Oxidation (module M00087, complete in this genome):
(1) Palmitoyl-CoA <=> trans-Hexadec-2-enoyl-CoA. Palmitoyl-CoA + FAD <=> trans-Hexadec-2-enoyl-CoA + FADH2 (R01279, EC 1.3.99.-). Catalysed by acyl-CoA dehydrogenase: fadE (CCX46_21820).
(2) trans-Hexadec-2-enoyl-CoA <=> (S)-3-Hydroxyhexadecanoyl-CoA. (S)-3-Hydroxyhexadecanoyl-CoA <=> trans-Hexadec-2-enoyl-CoA + H2O (R04738, EC 4.2.1.17). Catalysed by 3-hydroxyacyl-CoA dehydrogenase / enoyl-CoA hydratase / 3-hydroxybutyryl-CoA epimerase / enoyl-CoA isomerase: fadB (CCX46_20295).
(3) (S)-3-Hydroxyhexadecanoyl-CoA <=> 3-Oxopalmitoyl-CoA. (S)-3-Hydroxyhexadecanoyl-CoA + NAD+ <=> 3-Oxopalmitoyl-CoA + NADH + H+ (R04737, EC 1.1.1.35). Catalysed by 3-hydroxyacyl-CoA dehydrogenase / enoyl-CoA hydratase / 3-hydroxybutyryl-CoA epimerase / enoyl-CoA isomerase: fadB.
(4) 3-Oxopalmitoyl-CoA <=> Tetradecanoyl-CoA + Acetyl-CoA. Reaction R03991.
(5) Tetradecanoyl-CoA <=> trans-Tetradec-2-enoyl-CoA. Tetradecanoyl-CoA + FAD <=> trans-Tetradec-2-enoyl-CoA + FADH2 (R03990, EC 1.3.99.-). Catalysed by acyl-CoA dehydrogenase: fadE.
(6) trans-Tetradec-2-enoyl-CoA <=> (S)-3-Hydroxytetradecanoyl-CoA. (S)-3-Hydroxytetradecanoyl-CoA <=> trans-Tetradec-2-enoyl-CoA + H2O (R04740, EC 4.2.1.17). Catalysed by 3-hydroxyacyl-CoA dehydrogenase / enoyl-CoA hydratase / 3-hydroxybutyryl-CoA epimerase / enoyl-CoA isomerase: fadB.
(7) (S)-3-Hydroxytetradecanoyl-CoA <=> 3-Oxotetradecanoyl-CoA. (S)-3-Hydroxytetradecanoyl-CoA + NAD+ <=> 3-Oxotetradecanoyl-CoA + NADH (R04739, EC 1.1.1.35). Catalysed by 3-hydroxyacyl-CoA dehydrogenase / enoyl-CoA hydratase / 3-hydroxybutyryl-CoA epimerase / enoyl-CoA isomerase: fadB.
(8) 3-Oxotetradecanoyl-CoA <=> Lauroyl-CoA + Acetyl-CoA. Reaction R03858.
(9) Lauroyl-CoA <=> 2-trans-Dodecenoyl-CoA. Lauroyl-CoA + FAD <=> 2-trans-Dodecenoyl-CoA + FADH2 (R03857, EC 1.3.99.-). Catalysed by acyl-CoA dehydrogenase: fadE.
(10) 2-trans-Dodecenoyl-CoA <=> (S)-3-Hydroxydodecanoyl-CoA. (S)-3-Hydroxydodecanoyl-CoA <=> 2-trans-Dodecenoyl-CoA + H2O (R04170, EC 4.2.1.17). Catalysed by 3-hydroxyacyl-CoA dehydrogenase / enoyl-CoA hydratase / 3-hydroxybutyryl-CoA epimerase / enoyl-CoA isomerase: fadB.
(11) (S)-3-Hydroxydodecanoyl-CoA <=> 3-Oxododecanoyl-CoA. (S)-3-Hydroxydodecanoyl-CoA + NAD+ <=> 3-Oxododecanoyl-CoA + NADH + H+ (R04741, EC 1.1.1.35). Catalysed by 3-hydroxyacyl-CoA dehydrogenase / enoyl-CoA hydratase / 3-hydroxybutyryl-CoA epimerase / enoyl-CoA isomerase: fadB.
(12) 3-Oxododecanoyl-CoA <=> Decanoyl-CoA + Acetyl-CoA. Reaction R04742.
(13) Decanoyl-CoA <=> trans-Dec-2-enoyl-CoA. Decanoyl-CoA + FAD <=> trans-Dec-2-enoyl-CoA + FADH2 (R04754, EC 1.3.99.-). Catalysed by acyl-CoA dehydrogenase: fadE.
(14) trans-Dec-2-enoyl-CoA <=> (S)-Hydroxydecanoyl-CoA. (S)-Hydroxydecanoyl-CoA <=> trans-Dec-2-enoyl-CoA + H2O (R04744, EC 4.2.1.17). Catalysed by 3-hydroxyacyl-CoA dehydrogenase / enoyl-CoA hydratase / 3-hydroxybutyryl-CoA epimerase / enoyl-CoA isomerase: fadB.
(15) (S)-Hydroxydecanoyl-CoA <=> 3-Oxodecanoyl-CoA. Reaction R04743.
(16) 3-Oxodecanoyl-CoA <=> Octanoyl-CoA + Acetyl-CoA. Reaction R03778.
(17) Octanoyl-CoA <=> trans-Oct-2-enoyl-CoA. Octanoyl-CoA + FAD <=> trans-Oct-2-enoyl-CoA + FADH2 (R03777, EC 1.3.99.-). Catalysed by acyl-CoA dehydrogenase: fadE.
(18) trans-Oct-2-enoyl-CoA <=> (S)-3-Hydroxyoctanoyl-CoA. (S)-3-Hydroxyoctanoyl-CoA <=> trans-Oct-2-enoyl-CoA + H2O (R04746, EC 4.2.1.17). Catalysed by 3-hydroxyacyl-CoA dehydrogenase / enoyl-CoA hydratase / 3-hydroxybutyryl-CoA epimerase / enoyl-CoA isomerase: fadB.
(19) (S)-3-Hydroxyoctanoyl-CoA <=> 3-Oxooctanoyl-CoA. (S)-3-Hydroxyoctanoyl-CoA + NAD+ <=> 3-Oxooctanoyl-CoA + NADH + H+ (R04745, EC 1.1.1.35). Catalysed by 3-hydroxyacyl-CoA dehydrogenase / enoyl-CoA hydratase / 3-hydroxybutyryl-CoA epimerase / enoyl-CoA isomerase: fadB.
(20) 3-Oxooctanoyl-CoA <=> Hexanoyl-CoA + Acetyl-CoA. Reaction R04747.
(21) Hexanoyl-CoA <=> trans-Hex-2-enoyl-CoA. Hexanoyl-CoA + FAD <=> trans-Hex-2-enoyl-CoA + FADH2 (R04751, EC 1.3.99.-). Catalysed by acyl-CoA dehydrogenase: fadE.
(22) trans-Hex-2-enoyl-CoA <=> (S)-Hydroxyhexanoyl-CoA. (S)-Hydroxyhexanoyl-CoA <=> trans-Hex-2-enoyl-CoA + H2O (R04749, EC 4.2.1.17). Catalysed by 3-hydroxyacyl-CoA dehydrogenase / enoyl-CoA hydratase / 3-hydroxybutyryl-CoA epimerase / enoyl-CoA isomerase: fadB.
(23) (S)-Hydroxyhexanoyl-CoA <=> 3-Oxohexanoyl-CoA. (S)-Hydroxyhexanoyl-CoA + NAD+ <=> 3-Oxohexanoyl-CoA + NADH + H+ (R04748, EC 1.1.1.35). Catalysed by 3-hydroxyacyl-CoA dehydrogenase / enoyl-CoA hydratase / 3-hydroxybutyryl-CoA epimerase / enoyl-CoA isomerase: fadB.
(24) 3-Oxohexanoyl-CoA <=> Butanoyl-CoA + Acetyl-CoA. Reaction R01177.
(25) Butanoyl-CoA <=> Crotonoyl-CoA. Butanoyl-CoA + FAD <=> FADH2 + Crotonoyl-CoA (R01175, EC 1.3.99.-). Catalysed by acyl-CoA dehydrogenase: fadE.
(26) Crotonoyl-CoA <=> (S)-3-Hydroxybutanoyl-CoA. (S)-3-Hydroxybutanoyl-CoA <=> Crotonoyl-CoA + H2O (R03026, EC 4.2.1.17). Catalysed by 3-hydroxyacyl-CoA dehydrogenase / enoyl-CoA hydratase / 3-hydroxybutyryl-CoA epimerase / enoyl-CoA isomerase: fadB.
(27) (S)-3-Hydroxybutanoyl-CoA <=> Acetoacetyl-CoA. (S)-3-Hydroxybutanoyl-CoA + NAD+ <=> Acetoacetyl-CoA + NADH + H+ (R01975, EC 1.1.1.35). Catalysed by 3-hydroxyacyl-CoA dehydrogenase / enoyl-CoA hydratase / 3-hydroxybutyryl-CoA epimerase / enoyl-CoA isomerase: fadB.
(28) Acetoacetyl-CoA <=> Acetyl-CoA. Reaction R00238.

Benzoate degradation, benzoate => catechol / methylbenzoate => methylcatechol (module M00551, complete in this genome):
(1) Benzoate <=> (1R,6S)-1,6-Dihydroxycyclohexa-2,4-diene-1-carboxylate. Benzoate + NADH + H+ + Oxygen <=> (1R,6S)-1,6-Dihydroxycyclohexa-2,4-diene-1-carboxylate + NAD+ (R05621, EC 1.14.12.10). Catalysed by benzoate/toluate 1,2-dioxygenase subunit alpha: benA (CCX46_17145); benzoate/toluate 1,2-dioxygenase subunit beta: benB (CCX46_17140).
(2) (1R,6S)-1,6-Dihydroxycyclohexa-2,4-diene-1-carboxylate <=> Catechol. (1R,6S)-1,6-Dihydroxycyclohexa-2,4-diene-1-carboxylate + NAD+ <=> Catechol + NADH + CO2 + H+ (R00813, EC 1.3.1.25). Catalysed by dihydroxycyclohexadiene carboxylate dehydrogenase: benD (CCX46_17130).
(3) New starting compound: Toluate <=> cis-1,2-Dihydroxy-4-methylcyclohexa-3,5-diene-1-carboxylate. Toluate + Oxygen + NADH + H+ <=> cis-1,2-Dihydroxy-4-methylcyclohexa-3,5-diene-1-carboxylate + NAD+ (R05290, EC 1.14.12.-). Catalysed by benzoate/toluate 1,2-dioxygenase subunit alpha: benA; benzoate/toluate 1,2-dioxygenase subunit beta: benB.
(4) cis-1,2-Dihydroxy-4-methylcyclohexa-3,5-diene-1-carboxylate <=> 4-Methylcatechol. cis-1,2-Dihydroxy-4-methylcyclohexa-3,5-diene-1-carboxylate + NAD+ <=> 4-Methylcatechol + CO2 + NADH + H+ (R05292, EC 1.3.1.67). Catalysed by dihydroxycyclohexadiene carboxylate dehydrogenase: benD.
(5) New starting compound: o-Toluate <=> 1,2-Dihydroxy-6-methylcyclohexa-3,5-dienecarboxylate. o-Toluate + Oxygen + NADH + H+ <=> 1,2-Dihydroxy-6-methylcyclohexa-3,5-dienecarboxylate + NAD+ (R05428, EC 1.14.12.-). Catalysed by benzoate/toluate 1,2-dioxygenase subunit alpha: benA; benzoate/toluate 1,2-dioxygenase subunit beta: benB.
(6) 1,2-Dihydroxy-6-methylcyclohexa-3,5-dienecarboxylate <=> 2,3-Dihydroxytoluene. 1,2-Dihydroxy-6-methylcyclohexa-3,5-dienecarboxylate + NAD+ <=> 2,3-Dihydroxytoluene + NADH + CO2 + H+ (R05314, EC 1.3.1.68). Catalysed by dihydroxycyclohexadiene carboxylate dehydrogenase: benD.
(7) New starting compound: m-Methylbenzoate <=> 1,6-Dihydroxy-5-methylcyclohexa-2,4-dienecarboxylate. m-Methylbenzoate + NADH + Oxygen + H+ <=> 1,6-Dihydroxy-5-methylcyclohexa-2,4-dienecarboxylate + NAD+ (R05665, EC 1.14.12.-). Catalysed by benzoate/toluate 1,2-dioxygenase subunit alpha: benA; benzoate/toluate 1,2-dioxygenase subunit beta: benB.
(8) 1,6-Dihydroxy-5-methylcyclohexa-2,4-dienecarboxylate <=> 2,3-Dihydroxytoluene. 1,6-Dihydroxy-5-methylcyclohexa-2,4-dienecarboxylate + NAD+ <=> 2,3-Dihydroxytoluene + CO2 + NADH + H+ (R05309, EC 1.3.1.-). Catalysed by dihydroxycyclohexadiene carboxylate dehydrogenase: benD.

Methylcitrate cycle (module M00982, complete in this genome):
(1) Oxaloacetate + Propanoyl-CoA <=> 2-Methylcitrate. 2-Methylcitrate + CoA <=> Propanoyl-CoA + Oxaloacetate + H2O (R00931, EC 2.3.3.5). Catalysed by 2-methylcitrate synthase: CCX46_09340.
(2) 2-Methylcitrate <=> 2-Methyl-trans-aconitate. 2-Methylcitrate <=> 2-Methyl-trans-aconitate + H2O (R11263, EC 4.2.1.117). Catalysed by 2-methylcitrate dehydratase (2-methyl-trans-aconitate forming): acnD (CCX46_09345).
(3) 2-Methyl-trans-aconitate <=> (Z)-But-2-ene-1,2,3-tricarboxylate (R11264, EC 5.3.3.-). Catalysed by 2-methylaconitate isomerase: prpF (CCX46_09350).
- Alternative to steps 2-3: 2-Methylcitrate <=> (Z)-But-2-ene-1,2,3-tricarboxylate. 2-Methylcitrate <=> (Z)-But-2-ene-1,2,3-tricarboxylate + H2O (R04424, EC 4.2.1.79). Catalysed by 2-methylcitrate dehydratase: prpD (CCX46_09355).
(4) (Z)-But-2-ene-1,2,3-tricarboxylate <=> (2S,3R)-3-Hydroxybutane-1,2,3-tricarboxylate. (2S,3R)-3-Hydroxybutane-1,2,3-tricarboxylate <=> (Z)-But-2-ene-1,2,3-tricarboxylate + H2O (R04425, EC 4.2.1.99). Catalysed by aconitate hydratase 2 / 2-methylisocitrate dehydratase: acnB (CCX46_11390); aconitate hydratase A / 2-methylisocitrate dehydratase: acnA (CCX46_20360).
(5) (2S,3R)-3-Hydroxybutane-1,2,3-tricarboxylate <=> Succinate. Reaction R00409.
(6) Succinate <=> Fumarate. Quinone + Succinate <=> Hydroquinone + Fumarate (R02164, EC 1.3.5.1). Catalysed by succinate dehydrogenase iron-sulfur subunit: sdhB (CCX46_08270); succinate dehydrogenase cytochrome b subunit: sdhC (CCX46_08255); succinate dehydrogenase membrane anchor subunit: sdhD (CCX46_08260).
(7) Fumarate <=> (S)-Malate. Reaction R01082.
(8) (S)-Malate <=> Oxaloacetate. Reaction R00342 or R00361.

Pimeloyl-ACP biosynthesis, BioC-BioH pathway, malonyl-ACP => pimeloyl-ACP (module M00572, complete in this genome):
(1) Malonyl-[acyl-carrier protein] <=> Malonyl-[acp] methyl ester. S-Adenosyl-L-methionine + Malonyl-[acyl-carrier protein] <=> S-Adenosyl-L-homocysteine + Malonyl-[acp] methyl ester (R09543, EC 2.1.1.197). Catalysed by malonyl-CoA O-methyltransferase: bioC (CCX46_27400).
(2) Malonyl-[acp] methyl ester <=> 3-Ketoglutaryl-[acp] methyl ester. Malonyl-[acp] methyl ester + Malonyl-[acyl-carrier protein] <=> 3-Ketoglutaryl-[acp] methyl ester + CO2 + Acyl-carrier protein (R10115, EC 2.3.1.41). Catalysed by 3-oxoacyl-[acyl-carrier-protein] synthase I: CCX46_21995.
(3) 3-Ketoglutaryl-[acp] methyl ester <=> 3-Hydroxyglutaryl-[acp] methyl ester. 3-Ketoglutaryl-[acp] methyl ester + NADPH + H+ <=> 3-Hydroxyglutaryl-[acp] methyl ester + NADP+ (R10116, EC 1.1.1.100). Catalysed by 3-oxoacyl-[acyl-carrier protein] reductase: CCX46_13835, fabG.
(4) 3-Hydroxyglutaryl-[acp] methyl ester <=> Enoylglutaryl-[acp] methyl ester. Reaction R10117.
(5) Enoylglutaryl-[acp] methyl ester <=> Glutaryl-[acp] methyl ester. Reaction R10118.
(6) Glutaryl-[acp] methyl ester <=> 3-Ketopimeloyl-[acp] methyl ester. Glutaryl-[acp] methyl ester + Malonyl-[acyl-carrier protein] <=> 3-Ketopimeloyl-[acp] methyl ester + CO2 + Acyl-carrier protein (R10119, EC 2.3.1.41). Catalysed by 3-oxoacyl-[acyl-carrier-protein] synthase I: CCX46_21995.
(7) 3-Ketopimeloyl-[acp] methyl ester <=> 3-Hydroxypimeloyl-[acp] methyl ester. 3-Ketopimeloyl-[acp] methyl ester + NADPH + H+ <=> 3-Hydroxypimeloyl-[acp] methyl ester + NADP+ (R10120, EC 1.1.1.100). Catalysed by 3-oxoacyl-[acyl-carrier protein] reductase: CCX46_13835, fabG.
(8) 3-Hydroxypimeloyl-[acp] methyl ester <=> Enoylpimeloyl-[acp] methyl ester. Reaction R10121.
(9) Enoylpimeloyl-[acp] methyl ester <=> Pimeloyl-[acyl-carrier protein] methyl ester. Reaction R10122.
(10) Pimeloyl-[acyl-carrier protein] methyl ester <=> Pimeloyl-[acyl-carrier protein]. Reaction R09725.

PreQ1 biosynthesis, GTP => 7-Aminomethyl-7-deazaguanine (module M00988, complete in this genome):
(1) GTP <=> Formamidopyrimidine nucleoside triphosphate. GTP + H2O <=> Formamidopyrimidine nucleoside triphosphate (R00428, EC 3.5.4.16). Catalysed by GTP cyclohydrolase IA: folE (CCX46_04520), folE (CCX46_08825).
(2) Formamidopyrimidine nucleoside triphosphate <=> 2,5-Diaminopyrimidine nucleoside triphosphate. Formamidopyrimidine nucleoside triphosphate + H2O <=> 2,5-Diaminopyrimidine nucleoside triphosphate + Formate (R05046, EC 3.5.4.16). Catalysed by GTP cyclohydrolase IA: folE.
(3) 2,5-Diaminopyrimidine nucleoside triphosphate <=> 2,5-Diamino-6-(5'-triphosphoryl-3',4'-trihydroxy-2'-oxopentyl)-amino-4-oxopyrimidine (R05048, EC 3.5.4.16). Catalysed by GTP cyclohydrolase IA: folE.
(4) 2,5-Diamino-6-(5'-triphosphoryl-3',4'-trihydroxy-2'-oxopentyl)-amino-4-oxopyrimidine <=> 7,8-Dihydroneopterin 3'-triphosphate. 7,8-Dihydroneopterin 3'-triphosphate + H2O <=> 2,5-Diamino-6-(5'-triphosphoryl-3',4'-trihydroxy-2'-oxopentyl)-amino-4-oxopyrimidine (R04639, EC 3.5.4.16). Catalysed by GTP cyclohydrolase IA: folE.
(5) 7,8-Dihydroneopterin 3'-triphosphate <=> 6-Carboxy-5,6,7,8-tetrahydropterin. 7,8-Dihydroneopterin 3'-triphosphate + H2O <=> 6-Carboxy-5,6,7,8-tetrahydropterin + Acetaldehyde + Triphosphate (R09959, EC 4.1.2.50). Catalysed by 6-pyruvoyltetrahydropterin/6-carboxytetrahydropterin synthase: queD (CCX46_19765).
(6) 6-Carboxy-5,6,7,8-tetrahydropterin <=> 7-Carboxy-7-carbaguanine. Reaction R10002.
(7) 7-Carboxy-7-carbaguanine <=> 7-Cyano-7-carbaguanine. Reaction R09978.
(8) 7-Cyano-7-carbaguanine <=> 7-Aminomethyl-7-carbaguanine. Reaction R07605.

Citrate cycle, first carbon oxidation, oxaloacetate => 2-oxoglutarate (module M00010, complete in this genome):
(1) Oxaloacetate + Acetyl-CoA <=> Citrate. Citrate + CoA <=> Acetyl-CoA + H2O + Oxaloacetate (R00351, EC 2.3.3.1, 2.3.3.5). Catalysed by citrate synthase: gltA (CCX46_08250); 2-methylcitrate synthase: CCX46_09340.
(2) Citrate <=> Isocitrate. Citrate <=> cis-Aconitate + H2O (R01325, EC 4.2.1.3). Catalysed by aconitate hydratase 2 / 2-methylisocitrate dehydratase: acnB; aconitate hydratase A / 2-methylisocitrate dehydratase: acnA. Then: Isocitrate <=> cis-Aconitate + H2O (R01900, EC 4.2.1.3). Catalysed by aconitate hydratase 2 / 2-methylisocitrate dehydratase: acnB; aconitate hydratase A / 2-methylisocitrate dehydratase: acnA. Alternatively: Citrate <=> Isocitrate (R01324, EC 4.2.1.3). Catalysed by aconitate hydratase 2 / 2-methylisocitrate dehydratase: acnB; aconitate hydratase A / 2-methylisocitrate dehydratase: acnA.
(3) Isocitrate <=> 2-Oxoglutarate. Reaction R01899 then R00268 or R00267 or R00709.

Biotin biosynthesis, pimeloyl-ACP/CoA => biotin (module M00123, complete in this genome):
(1) Pimeloyl-[acyl-carrier protein] <=> 8-Amino-7-oxononanoate. Pimeloyl-[acyl-carrier protein] + L-Alanine <=> 8-Amino-7-oxononanoate + Acyl-carrier protein + CO2 (R10124, EC 2.3.1.47). Catalysed by 8-amino-7-oxononanoate synthase: bioF (CCX46_27410).
(2) New starting compound: Pimeloyl-CoA <=> 8-Amino-7-oxononanoate. Pimeloyl-CoA + L-Alanine <=> 8-Amino-7-oxononanoate + CoA + CO2 (R03210, EC 2.3.1.47). Catalysed by 8-amino-7-oxononanoate synthase: bioF.
(3) 8-Amino-7-oxononanoate <=> 7,8-Diaminononanoate. Reaction R03231.
(4) 7,8-Diaminononanoate <=> Dethiobiotin. ATP + 7,8-Diaminononanoate + CO2 <=> ADP + Orthophosphate + Dethiobiotin (R03182, EC 6.3.3.3). Catalysed by dethiobiotin synthetase: bioD (CCX46_27395).
(5) Dethiobiotin <=> Biotin. Dethiobiotin + Sulfur donor + 2 S-Adenosyl-L-methionine + 2 e- + 2 H+ <=> Biotin + 2 L-Methionine + 2 5'-Deoxyadenosine (R01078, EC 2.8.1.6). Catalysed by biotin synthase: bioB (CCX46_27415).

Pyridoxal phosphate biosynthesis, erythrose-4P => pyridoxal-P (module M00124, complete in this genome):
(1) D-Erythrose 4-phosphate <=> 4-Phospho-D-erythronate. D-Erythrose 4-phosphate + NAD+ + H2O <=> 4-Phospho-D-erythronate + NADH + H+ (R01825, EC 1.2.1.72). Catalysed by D-erythrose 4-phosphate dehydrogenase: epd (CCX46_27855).
(2) 4-Phospho-D-erythronate <=> 2-Oxo-3-hydroxy-4-phosphobutanoate. Reaction R04210.
(3) 2-Oxo-3-hydroxy-4-phosphobutanoate <=> O-Phospho-4-hydroxy-L-threonine. Reaction R05085.
(4) O-Phospho-4-hydroxy-L-threonine <=> 2-Amino-3-oxo-4-phosphonooxybutyrate. O-Phospho-4-hydroxy-L-threonine + NAD+ <=> 2-Amino-3-oxo-4-phosphonooxybutyrate + NADH + H+ (R05681, EC 1.1.1.262). Catalysed by 4-hydroxythreonine-4-phosphate dehydrogenase: pdxA (CCX46_27185).
(5) 2-Amino-3-oxo-4-phosphonooxybutyrate <=> 3-Amino-2-oxopropyl phosphate. 2-Amino-3-oxo-4-phosphonooxybutyrate <=> 3-Amino-2-oxopropyl phosphate + CO2 (R07406, EC 1.1.1.262). Catalysed by 4-hydroxythreonine-4-phosphate dehydrogenase: pdxA.
(6) 3-Amino-2-oxopropyl phosphate <=> Pyridoxine phosphate. Reaction R05838.
(7) Pyridoxine phosphate <=> Pyridoxal phosphate. Pyridoxine phosphate + Oxygen <=> Hydrogen peroxide + Pyridoxal phosphate (R00278, EC 1.4.3.5). Catalysed by pyridoxamine 5'-phosphate oxidase: pdxH (CCX46_06325).

Glycine cleavage system (module M00621, complete in this genome):
(1) Glycine + Lipoylprotein <=> [Protein]-S8-aminomethyldihydrolipoyllysine + CO2 (R03425, EC 1.4.4.2). Catalysed by glycine cleavage system P protein (glycine dehydrogenase): gcvP (CCX46_23160).
(2) [Protein]-S8-aminomethyldihydrolipoyllysine + Tetrahydrofolate <=> Dihydrolipoylprotein + 5,10-Methylenetetrahydrofolate + Ammonia (R04125, EC 2.1.2.10). Catalysed by glycine cleavage system T protein (aminomethyltransferase): gcvT (CCX46_23170), gcvT (CCX46_28665).
(3) Dihydrolipoylprotein <=> Lipoylprotein. Dihydrolipoylprotein + NAD+ <=> Lipoylprotein + NADH + H+ (R03815, EC 1.8.1.4). Catalysed by dihydrolipoyl dehydrogenase: lpdA (CCX46_08285), lpdA (CCX46_18225), lpdA (CCX46_29870).
(4) From the substrate of step 2: Glycine + Tetrahydrofolate <=> Ammonia + 5,10-Methylenetetrahydrofolate. Glycine + Tetrahydrofolate + NAD+ <=> 5,10-Methylenetetrahydrofolate + Ammonia + CO2 + NADH + H+ (R01221, EC 1.4.1.27). Catalysed by glycine cleavage system P protein (glycine dehydrogenase): gcvP; dihydrolipoyl dehydrogenase: lpdA; glycine cleavage system T protein (aminomethyltransferase): gcvT; glycine cleavage system H protein: gcvH (CCX46_23155), gcvH (CCX46_28660).

Leucine biosynthesis, 2-oxoisovalerate => 2-oxoisocaproate (module M00432, complete in this genome):
(1) 3-Methyl-2-oxobutanoic acid + Acetyl-CoA <=> alpha-Isopropylmalate. alpha-Isopropylmalate + CoA <=> Acetyl-CoA + 3-Methyl-2-oxobutanoic acid + H2O (R01213, EC 2.3.3.13). Catalysed by 2-isopropylmalate synthase: leuA (CCX46_24190).
(2) alpha-Isopropylmalate => (2R,3S)-3-Isopropylmalate. alpha-Isopropylmalate <=> 2-Isopropylmaleate + H2O (R03968, EC 4.2.1.33). Catalysed by 3-isopropylmalate/(R)-2-methylmalate dehydratase large subunit: leuC (CCX46_10040), leuC (CCX46_20545); 3-isopropylmalate/(R)-2-methylmalate dehydratase small subunit: leuD (CCX46_10045), leuD (CCX46_20540). Then: (2R,3S)-3-Isopropylmalate <=> 2-Isopropylmaleate + H2O (R04001, EC 4.2.1.33). Catalysed by 3-isopropylmalate/(R)-2-methylmalate dehydratase large subunit: leuC; 3-isopropylmalate/(R)-2-methylmalate dehydratase small subunit: leuD.
(3) (2R,3S)-3-Isopropylmalate <=> 4-Methyl-2-oxopentanoate. (2R,3S)-3-Isopropylmalate + NAD+ <=> (2S)-2-Isopropyl-3-oxosuccinate + NADH + H+ (R04426, EC 1.1.1.85). Catalysed by 3-isopropylmalate dehydrogenase: leuB (CCX46_10055). Then: 4-Methyl-2-oxopentanoate + CO2 <=> (2S)-2-Isopropyl-3-oxosuccinate (R01652). Non-enzymatic.
